Glycolysis / Gluconeogenesis in Lacticaseibacillus rhamnosus
Subsystem of Lactobacillus rhamnosus strain 313 (Tjmoutinho/Lactobacillus), a genome-scale metabolic model of Lacticaseibacillus rhamnosus. It holds 23 reactions and 35 genes.
The model file names no subsystems; reactions are grouped by the subsystem or pathway that their identifiers have in BiGG, VMH, KEGG or MetaCyc, so a group may be only a fragment of its pathway.

1. ATP:oxaloacetate carboxy-lyase (transphosphorylating;phosphoenolpyruvate-forming) (rxn00247_c), EC 4.1.1.49
   ATP + Oxaloacetate => ADP + CO2 + Phosphoenolpyruvate  (cytosol)
   Genes: 47715__SBML_DOTdSBML_DOT__peg_._2680

2. ITP:oxaloacetate carboxy-lyase (adding ITP; phosphoenolpyruvate-forming) (rxn00519_c), EC 4.1.1.32
   Oxaloacetate + ITP <=> CO2 + Phosphoenolpyruvate + IDP  (cytosol)
   Genes: 47715__SBML_DOTdSBML_DOT__peg_._1733

3. ATP:pyruvate 2-O-phosphotransferase (rxn00148_c), EC 2.7.1.40
   ATP + Pyruvate <=> ADP + Phosphoenolpyruvate + H+  (cytosol)
   Genes: 47715__SBML_DOTdSBML_DOT__peg_._156

4. 2-phospho-D-glycerate hydro-lyase (phosphoenolpyruvate-forming) (rxn00459_c), EC 4.2.1.11
   2-Phospho-D-glycerate <=> H2O + Phosphoenolpyruvate  (cytosol)
   Genes: 47715__SBML_DOTdSBML_DOT__peg_._1394

5. Salicin 6-phosphate glucohydrolase (rxn03482_c), EC 3.2.1.86
   H2O + Salicin-6P => beta-D-Glucose 6-phosphate + Saligenin  (cytosol)
   Genes: (47715__SBML_DOTdSBML_DOT__peg_._1308 or 47715__SBML_DOTdSBML_DOT__peg_._1666 or 47715__SBML_DOTdSBML_DOT__peg_._2660 or 47715__SBML_DOTdSBML_DOT__peg_._2661 or 47715__SBML_DOTdSBML_DOT__peg_._932 or 47715__SBML_DOTdSBML_DOT__peg_._945) or (47715__SBML_DOTdSBML_DOT__peg_._1308 or 47715__SBML_DOTdSBML_DOT__peg_._1666 or 47715__SBML_DOTdSBML_DOT__peg_._2660 or 47715__SBML_DOTdSBML_DOT__peg_._2661 or 47715__SBML_DOTdSBML_DOT__peg_._932 or 47715__SBML_DOTdSBML_DOT__peg_._945)

6. beta-D-Glucose 6-phosphate ketol-isomerase (rxn02380_c), EC 5.3.1.9
   beta-D-Glucose 6-phosphate <=> D-fructose-6-phosphate  (cytosol)
   Genes: 47715__SBML_DOTdSBML_DOT__peg_._1031 or 47715__SBML_DOTdSBML_DOT__peg_._968

7. ATP:beta-D-glucose 6-phosphotransferase (rxn01169_c), EC 2.7.1.1, 2.7.1.2
   ATP + beta-D-Glucose <=> ADP + H+ + beta-D-Glucose 6-phosphate  (cytosol)
   Genes: 47715__SBML_DOTdSBML_DOT__peg_._1765

8. alpha-D-Glucose 6-phosphate ketol-isomerase (rxn01977_c), EC 5.1.3.15, 5.3.1.9
   D-glucose-6-phosphate <=> beta-D-Glucose 6-phosphate  (cytosol)
   Genes: 47715__SBML_DOTdSBML_DOT__peg_._1031 or 47715__SBML_DOTdSBML_DOT__peg_._968

9. D-Glyceraldehyde-3-phosphate:NAD+ oxidoreductase(phosphorylating) (rxn00781_c), EC 1.2.1.12, 1.2.1.59
   NAD + Phosphate + Glyceraldehyde3-phosphate <=> NADH + H+ + 1,3-Bisphospho-D-glycerate  (cytosol)
   Genes: 47715__SBML_DOTdSBML_DOT__peg_._1397

10. ATP:3-phospho-D-glycerate 1-phosphotransferase (rxn01100_c), EC 2.7.2.3
   ATP + 3-Phosphoglycerate <=> ADP + 1,3-Bisphospho-D-glycerate  (cytosol)
   Genes: 47715__SBML_DOTdSBML_DOT__peg_._1396

11. 3-phospho-D-glycerate 1,2-phosphomutase (rxn01216_c), EC 5.4.2.1, 5.4.2.4
   H+ + 1,3-Bisphospho-D-glycerate <=> DPG  (cytosol)
   Genes: 47715__SBML_DOTdSBML_DOT__peg_._1410

12. GTP:oxaloacetate carboxy-lyase (adding GTP;phosphoenolpyruvate-forming) (rxn00305_c), EC 4.1.1.32
   Oxaloacetate + GTP => CO2 + GDP + Phosphoenolpyruvate  (cytosol)
   Genes: 47715__SBML_DOTdSBML_DOT__peg_._1733

13. (S)-Lactate:NAD+ oxidoreductase (rxn00499_c), EC 1.1.1.27
   NAD + L-Lactate <=> NADH + Pyruvate + H+  (cytosol)
   Genes: (47715__SBML_DOTdSBML_DOT__peg_._207 or 47715__SBML_DOTdSBML_DOT__peg_._552 or 47715__SBML_DOTdSBML_DOT__peg_._777 or 47715__SBML_DOTdSBML_DOT__peg_._846) or (47715__SBML_DOTdSBML_DOT__peg_._207 or 47715__SBML_DOTdSBML_DOT__peg_._552 or 47715__SBML_DOTdSBML_DOT__peg_._777 or 47715__SBML_DOTdSBML_DOT__peg_._846)

14. pyruvate:thiamin diphosphate acetaldehydetransferase (decarboxylating) (rxn00011_c), EC 1.2.4.1, 2.2.1.6, 4.1.1.1
   Pyruvate + TPP + H+ => CO2 + 2-Hydroxyethyl-ThPP  (cytosol)
   Genes: 47715__SBML_DOTdSBML_DOT__peg_._1834 or (47715__SBML_DOTdSBML_DOT__peg_._210 and 47715__SBML_DOTdSBML_DOT__peg_._211)

15. 2-(alpha-Hydroxyethyl)thiamine diphosphate:lipoamide (rxn02342_c), EC 1.2.4.1
   Lipoamide + 2-Hydroxyethyl-ThPP <=> TPP + S-Acetyldihydrolipoamide  (cytosol)
   Genes: 47715__SBML_DOTdSBML_DOT__peg_._210 and 47715__SBML_DOTdSBML_DOT__peg_._211

16. acetyl-CoA:enzyme N6-(dihydrolipoyl)lysine S-acetyltransferase (rxn01871_c), EC 2.3.1.12
   Acetyl-CoA + Dihydrolipoamide <=> CoA + S-Acetyldihydrolipoamide  (cytosol)
   Genes: 47715__SBML_DOTdSBML_DOT__peg_._209

17. D-glyceraldehyde-3-phosphate aldose-ketose-isomerase (rxn00747_c), EC 5.3.1.1
   Glyceraldehyde3-phosphate <=> Glycerone-phosphate  (cytosol)
   Genes: 47715__SBML_DOTdSBML_DOT__peg_._1940 or 47715__SBML_DOTdSBML_DOT__peg_._1395

18. D-Glucose-1-phosphate:D-glucose-1-phosphate 6-phosphotransferase (rxn00705_c), EC 2.7.1.41
   2 H+ + 2 Glucose-1-phosphate <=> D-Glucose + alpha-D-glucose-1,6-biphosphate  (cytosol)
   Genes: 47715__SBML_DOTdSBML_DOT__peg_._1343 or 47715__SBML_DOTdSBML_DOT__peg_._1350

19. D-glucose 1-epimerase (rxn01171_c), EC 5.1.3.3
   D-Glucose <=> beta-D-Glucose  (cytosol)
   Genes: 47715__SBML_DOTdSBML_DOT__peg_._2221 or 47715__SBML_DOTdSBML_DOT__peg_._604

20. Arbutin 6-phosphate glucohydrolase (rxn03481_c), EC 3.2.1.86
   H2O + Arbutin-6P => Quinol + beta-D-Glucose 6-phosphate  (cytosol)
   Genes: (47715__SBML_DOTdSBML_DOT__peg_._1308 or 47715__SBML_DOTdSBML_DOT__peg_._1666 or 47715__SBML_DOTdSBML_DOT__peg_._2660 or 47715__SBML_DOTdSBML_DOT__peg_._2661 or 47715__SBML_DOTdSBML_DOT__peg_._932 or 47715__SBML_DOTdSBML_DOT__peg_._945) or (47715__SBML_DOTdSBML_DOT__peg_._1308 or 47715__SBML_DOTdSBML_DOT__peg_._1666 or 47715__SBML_DOTdSBML_DOT__peg_._2660 or 47715__SBML_DOTdSBML_DOT__peg_._2661 or 47715__SBML_DOTdSBML_DOT__peg_._932 or 47715__SBML_DOTdSBML_DOT__peg_._945)

21. 2-Phospho-D-glycerate 2,3-phosphomutase (rxn01106_c), EC 5.4.2.1, 5.4.2.11, 5.4.2.12
   2-Phospho-D-glycerate <=> 3-Phosphoglycerate  (cytosol)
   Genes: 47715__SBML_DOTdSBML_DOT__peg_._1231 or 47715__SBML_DOTdSBML_DOT__peg_._441

22. Ethanol:NAD+ oxidoreductase (rxn00543_c), EC 1.1.1.1, 1.1.1.71
   NAD + Ethanol <=> NADH + H+ + Acetaldehyde  (cytosol)
   Genes: (47715__SBML_DOTdSBML_DOT__peg_._2718 or 47715__SBML_DOTdSBML_DOT__peg_._707) or (47715__SBML_DOTdSBML_DOT__peg_._2718 or 47715__SBML_DOTdSBML_DOT__peg_._707)

23. alpha-D-Glucose 1-phosphate 1,6-phosphomutase (rxn00704_c), EC 5.4.2.2, 5.4.2.5
   Glucose-1-phosphate <=> D-glucose-6-phosphate  (cytosol)
   Genes: 47715__SBML_DOTdSBML_DOT__peg_._1383